KBase model GCF_000250635.1: beta-Alanine metabolism
Organism: Saprospira grandis str. Lewin
4 reactions and 8 genes.
The model file names no subsystems; reactions are grouped by the subsystem or pathway that their identifiers have in BiGG, VMH, KEGG or MetaCyc, so a group may be only a fragment of its pathway.

1. 3-Hydroxypropionyl-CoA hydro-lyase (rxn02181_c0), EC 4.2.1.116, 4.2.1.17
   3-Hydroxypropanoyl-CoA <-> H2O + Acrylyl-CoA  (cytosol)
   Genes: SGRA_RS20085 and SGRA_RS05170 and SGRA_RS19430
   KEGG R03045

2. L-aspartate 1-carboxy-lyase (beta-alanine-forming) (rxn00346_c0), EC 4.1.1.11, 4.1.1.15
   L-Aspartate + H+ -> CO2 + beta-Alanine  (cytosol)
   Genes: SGRA_RS02670
   KEGG R00489

3. 3-aminopropanal:NAD+ oxidoreductase (rxn00653_c0), EC 1.2.1.-, 1.2.1.19, 1.2.1.3
   NADH + 2 H+ + beta-Alanine <-> H2O + NAD + 3-Aminopropanal  (cytosol)
   Genes: SGRA_RS11965 and SGRA_RS08550 and SGRA_RS00555
   KEGG R00904

4. (R)-Pantoate:beta-alanine ligase (AMP-forming) (rxn01791_c0), EC 6.3.2.1
   ATP + beta-Alanine + Pantoate -> PPi + AMP + 2 H+ + PAN  (cytosol)
   Genes: SGRA_RS10390
   KEGG R02473

Genes: SGRA_RS20085, SGRA_RS05170, SGRA_RS19430, SGRA_RS02670, SGRA_RS11965, SGRA_RS08550, SGRA_RS00555, SGRA_RS10390